PYR-TO-BUT-NADPH in an organism or community that the file does not name
Subsystem of GCA_040096145.1 (dienerlab/2026_strain_course), a genome-scale metabolic model of an organism or community that the file does not name. It holds 3 reactions and 4 genes.

- H+ + NADPH + Acetoacetyl-CoA -> NADP + (S)-3-Hydroxybutyryl-CoA in the cytosol. (S)-3-Hydroxybutanoyl-CoA:NADP+ oxidoreductase (EC 1.1.1.157), encoded by JBBMFH010000047_1_12.
- 2 H+ + NADPH + Acetoacetyl-CoA -> NADP + 3-Hydroxybutanoyl-CoA in the cytosol. (S)-3-Hydroxybutanoyl-CoA:NADP+ oxidoreductase (EC 1.1.1.36), encoded by JBBMFH010000001_1_377 or JBBMFH010000016_1_112 or JBBMFH010000024_1_5 or JBBMFH010000047_1_12.
- H+ + NADH + 3-Oxoadipyl-CoA -> NAD + (3S)-3-Hydroxyadipyl-CoA in the cytosol. (S)-3-hydroxyacyl-CoA:NAD+ oxidoreductase (EC 1.1.1.35), encoded by JBBMFH010000001_1_377 or JBBMFH010000024_1_5 or JBBMFH010000047_1_12.

Genes: JBBMFH010000047_1_12, JBBMFH010000001_1_377, JBBMFH010000016_1_112, JBBMFH010000024_1_5